E. coli iJR904 (bioasp/meneco-pp): Cysteine Metabolism
Organism: an organism or community that the file does not name
7 reactions.
The model file names no subsystems; reactions are grouped by the subsystem or pathway that their identifiers have in BiGG, VMH, KEGG or MetaCyc, so a group may be only a fragment of its pathway.

1. D-cysteine desulfhydrase (CYSDDS), EC 4.4.1.15
   cys-D + H2O -> Pyruvate + Hydrogen sulfide + Ammonium  (cytosol)

2. Cysteine synthase (CYSS), EC 2.5.1.47, 2.5.1.65
   O-Acetyl-L-serine + Hydrogen sulfide -> Acetate + H+ + cys-L  (cytosol)

3. Cysteine Desulfhydrase (CYSDS), EC 4.4.1.1, 4.4.1.28, 4.4.1.8
   cys-L + H2O -> Pyruvate + Hydrogen sulfide + Ammonium  (cytosol)

4. 3-mercaptopyruvate sulfurtransferase (MCPST), EC 2.8.1.2
   Hydrogen cyanide + Mercaptopyruvate -> Pyruvate + Thiocyanate + H+  (cytosol)

5. Phosphoadenylyl-sulfate reductase (glutaredoxin) (PAPSR2), EC 1.8.4.8
   Glutaredoxin (reduced) + 3'-Phosphoadenylyl sulfate -> Sulfite + 2 H+ + Adenosine 3',5'-bisphosphate + Glutaredoxin (oxidized)  (cytosol)

6. 3',5'-bisphosphate nucleotidase (BPNT), EC 3.1.3.7, 3.1.3.97
   H2O + Adenosine 3',5'-bisphosphate -> Phosphate + AMP C10H12N5O7P  (cytosol)

7. Sulfate adenyltransferase (SADT2), EC 2.7.7.4
   ATP C10H12N5O13P3 + GTP C10H12N5O14P3 + H2O + Sulfate -> Diphosphate + Phosphate + GDP C10H12N5O11P2 + Adenosine 5'-phosphosulfate  (cytosol)